Riboflavin metabolism in Listeria monocytogenes serotype 1/2a str. 10-1047
Subsystem of 1196190.3 (emmamglass/PATHGENN), a genome-scale metabolic model of Listeria monocytogenes serotype 1/2a str. 10-1047. It holds 5 reactions and 18 genes.
The model file names no subsystems; reactions are grouped by the subsystem or pathway that their identifiers have in BiGG, VMH, KEGG or MetaCyc, so a group may be only a fragment of its pathway.
Gene identifiers with a prefix, such as nge:Natgr_0733, appear to be sequence matches in KEGG and can belong to other species.

1. 5-amino-6-(5-phosphoribitylamino)uracil phosphatase (rxn31834_c), EC 3.1.3.-, 3.1.3.104
   5-Amino-6--5-phosphoribitylaminouracil + H2O -> 4--1-D-Ribitylamino-5-aminouracil + Phosphate  (cytosol)
   Genes: nge:Natgr_0733 or bse:Bsel_1521 or bthv:CQJ30_07105 or erm:EYR00_04730 or vhl:BME96_13595 or lmn:LM5578_2465 or bacq:DOE78_13135 or grc:GI584_04665 or bgy:BGLY_4233 or lwi:UE46_13410 or bht:DIC78_04025 or sarl:SAP2_04010 or scoh:BZ166_00935 or sxl:SXYLSMQ121_1801

2. GTP 7,8-8,9-dihydrolase (diphosphate-forming) (rxn32287_c), EC 3.5.4.25
   3 H2O + GTP -> 2,5-Diamino-6-(5'-phosphoribosylamino)-4-pyrimidineone + PPi + Formate + 3 H+  (cytosol)
   Genes: arn:CGK93_10245

3. Fmn Hydrolase (rxn38689_c), EC 3.1.3.-, 3.1.3.102, 3.1.3.2
   H2O + FMN -> Riboflavin + Phosphate + H+  (cytosol)
   Genes: nge:Natgr_0733 or erm:EYR00_04730 or sarl:SAP2_04010

4. ATP:riboflavin 5'-phosphotransferase (rxn32424_c), EC 2.7.1.26
   ATP + Riboflavin <-> ADP + FMN  (cytosol)
   Genes: lmn:LM5578_1468 or sbr:SY1_23010 or hmn:HM131_20330

5. ATP:FMN adenylyltransferase (rxn33129_c), EC 2.7.7.2
   ATP + FMN -> FAD + PPi  (cytosol)
   Genes: lmn:LM5578_1468 or sbr:SY1_23010 or hmn:HM131_20330